One subsystem of L_delbrueckii_subsp_delbrueckii (behzadk/ParaGEM), a genome-scale metabolic model of an organism or community that the file does not name: 4 reactions and 1 gene.
The model file names no subsystems; reactions are grouped by the subsystem or pathway that their identifiers have in BiGG, VMH, KEGG or MetaCyc, so a group may be only a fragment of its pathway.

reaction | equation | compartment | EC | gene rule | PMID
Acyl-CoA dehydrogenase (butanoyl-CoA) | Crotonoyl-CoA + H+ + Nicotinamide adenine dinucleotide - reduced -> Butanoyl-CoA + Nicotinamide adenine dinucleotide | cytosol | 1.3.99.2 | KRK23293_1 | -
Acyl-CoA dehydrogenase (hexanoyl-CoA) | H+ + Trans-Hex-2-enoyl-CoA + Nicotinamide adenine dinucleotide - reduced -> Hexanoyl-CoA (n-C6:0CoA) + Nicotinamide adenine dinucleotide | cytosol | 1.3.1.44 | KRK23293_1 | -
Fatty acid  CoA ligase  tetradecanoate | ATP + Coenzyme A + Tetradecanoate (n-C14:0) -> AMP + Diphosphate + Tetradecanoyl-CoA (n-C14:0CoA) | cytosol | - | - | -
Fatty acid  CoA ligase  octadecanoate | ATP + Coenzyme A + Octadecanoate (n-C18:0) -> AMP + Diphosphate + Stearyl CoA n C180CoA | cytosol | 6.2.1.3 | - | -

Subsystem: Fatty Acid Degradation